Tepidimicrobiaceae_MAG_10__testmultiplegenomes_RAST_fbamodel_SEED_model (TheMEMOLab/SalmonMicrobialGenomeAtlas_SMGA): Pyrimidine metabolism
Organism: an organism or community that the file does not name
39 reactions and 17 genes.
The model file names no subsystems; reactions are grouped by the subsystem or pathway that their identifiers have in BiGG, VMH, KEGG or MetaCyc, so a group may be only a fragment of its pathway.

1. 2'-Deoxycytidine 5'-monophosphate phosphohydrolase, EC 3.1.3.-, 3.1.3.5
   H2O + dCMP => Phosphate + Deoxycytidine  (cytosol_0)
   Genes: Tepidimicrobiaceae_MAG_10__testmultiplegenomes.RAST.CDS.1481

2. Deoxycytidine aminohydrolase, EC 3.5.4.14, 3.5.4.5
   H2O + H+ + Deoxycytidine => NH3 + Deoxyuridine  (cytosol_0)
   Genes: Tepidimicrobiaceae_MAG_10__testmultiplegenomes.RAST.CDS.643

3. ATP:deoxyuridine 5'-phosphotransferase, EC 2.7.1.21
   ATP + Deoxyuridine => ADP + H+ + dUMP  (cytosol_0)
   Genes: Tepidimicrobiaceae_MAG_10__testmultiplegenomes.RAST.CDS.245

4. ATP dUMP phosphotransferase, EC 2.7.4.4, 2.7.4.9
   ATP + H+ + dUMP <=> ADP + dUDP  (cytosol_0)
   Genes: Tepidimicrobiaceae_MAG_10__testmultiplegenomes.RAST.CDS.1389

5. dUTP:cytidine 5'-phosphotransferase, EC 2.7.1.48
   dUTP + Cytidine <=> CMP + H+ + dUDP  (cytosol_0)
   Genes: Tepidimicrobiaceae_MAG_10__testmultiplegenomes.RAST.CDS.560

6. dUTP:uridine 5'-phosphotransferase, EC 2.7.1.48
   Uridine + dUTP <=> H+ + UMP + dUDP  (cytosol_0)
   Genes: Tepidimicrobiaceae_MAG_10__testmultiplegenomes.RAST.CDS.560

7. dATP:uridine 5'-phosphotransferase, EC 2.7.1.48
   dATP + Uridine <=> H+ + UMP + dADP  (cytosol_0)
   Genes: Tepidimicrobiaceae_MAG_10__testmultiplegenomes.RAST.CDS.560

8. Uridine 5'-monophosphate phosphohydrolase, EC 3.1.3.5
   H2O + UMP => Phosphate + Uridine  (cytosol_0)
   Genes: Tepidimicrobiaceae_MAG_10__testmultiplegenomes.RAST.CDS.1481

9. dTTP:uridine 5'-phosphotransferase, EC 2.7.1.48
   Uridine + TTP => H+ + UMP + dTDP  (cytosol_0)
   Genes: Tepidimicrobiaceae_MAG_10__testmultiplegenomes.RAST.CDS.560

10. dGTP:uridine 5'-phosphotransferase, EC 2.7.1.48
   dGTP + Uridine <=> H+ + UMP + dGDP  (cytosol_0)
   Genes: Tepidimicrobiaceae_MAG_10__testmultiplegenomes.RAST.CDS.560

11. ATP UMP phosphotransferase, EC 2.7.4.14, 2.7.4.22, 2.7.4.4
   ATP + H+ + UMP <=> ADP + UDP  (cytosol_0)
   Genes: Tepidimicrobiaceae_MAG_10__testmultiplegenomes.RAST.CDS.1380

12. dCTP:uridine 5'-phosphotransferase, EC 2.7.1.48
   Uridine + dCTP <=> H+ + UMP + dCDP  (cytosol_0)
   Genes: Tepidimicrobiaceae_MAG_10__testmultiplegenomes.RAST.CDS.560

13. dCTP:cytidine 5'-phosphotransferase, EC 2.7.1.48
   dCTP + Cytidine <=> CMP + H+ + dCDP  (cytosol_0)
   Genes: Tepidimicrobiaceae_MAG_10__testmultiplegenomes.RAST.CDS.560

14. dGTP:cytidine 5'-phosphotransferase, EC 2.7.1.48
   dGTP + Cytidine <=> CMP + H+ + dGDP  (cytosol_0)
   Genes: Tepidimicrobiaceae_MAG_10__testmultiplegenomes.RAST.CDS.560

15. ATP:dTMP phosphotransferase, EC 2.7.4.12, 2.7.4.13, 2.7.4.9
   ATP + H+ + dTMP <=> ADP + dTDP  (cytosol_0)
   Genes: Tepidimicrobiaceae_MAG_10__testmultiplegenomes.RAST.CDS.1389

16. ATP dTDP phosphotransferase, EC 2.7.4.6
   ATP + dTDP => ADP + TTP  (cytosol_0)
   Genes: unknown gene

17. dTTP:cytidine 5'-phosphotransferase, EC 2.7.1.48
   TTP + Cytidine => CMP + H+ + dTDP  (cytosol_0)
   Genes: Tepidimicrobiaceae_MAG_10__testmultiplegenomes.RAST.CDS.560

18. UTP:uridine 5'-phosphotransferase, EC 2.7.1.48
   UTP + Uridine => UDP + H+ + UMP  (cytosol_0)
   Genes: Tepidimicrobiaceae_MAG_10__testmultiplegenomes.RAST.CDS.560

19. Uridine ribohydrolase, EC 3.2.2.3, 3.2.2.8
   H2O + Uridine <=> Uracil + D-Ribose  (cytosol_0)
   Genes: Tepidimicrobiaceae_MAG_10__testmultiplegenomes.RAST.CDS.480

20. uracil hydro lyase adding D ribose 5 phosphatepseudouridine 5 phosphate forming, EC 3.2.-.-, 4.2.1.70
   Uracil + ribose-5-phosphate => H2O + Pseudouridine 5'-phosphate  (cytosol_0)
   Genes: Tepidimicrobiaceae_MAG_10__testmultiplegenomes.RAST.CDS.664

21. UMP diphosphate phospho alpha D ribosyltransferase, EC 2.4.2.9
   Uracil + PRPP => PPi + H+ + UMP  (cytosol_0)
   Genes: Tepidimicrobiaceae_MAG_10__testmultiplegenomes.RAST.CDS.388

22. deoxyuridine:orthophosphate 2-deoxy-D-ribosyltransferase, EC 2.4.2.1, 2.4.2.23, 2.4.2.3
   Phosphate + Deoxyuridine <=> Uracil + deoxyribose-1-phosphate  (cytosol_0)
   Genes: Tepidimicrobiaceae_MAG_10__testmultiplegenomes.RAST.CDS.1206 or Tepidimicrobiaceae_MAG_10__testmultiplegenomes.RAST.CDS.170

23. Cytidine ribohydrolase, EC 3.2.2.3, 3.2.2.8
   H2O + Cytidine <=> D-Ribose + Cytosine  (cytosol_0)
   Genes: Tepidimicrobiaceae_MAG_10__testmultiplegenomes.RAST.CDS.480

24. dATP:cytidine 5'-phosphotransferase, EC 2.7.1.48
   dATP + Cytidine <=> CMP + H+ + dADP  (cytosol_0)
   Genes: Tepidimicrobiaceae_MAG_10__testmultiplegenomes.RAST.CDS.560

25. 2 Deoxyuridine 5 monophosphate phosphohydrolase, EC 3.1.3.5
   H2O + dUMP => Phosphate + Deoxyuridine  (cytosol_0)
   Genes: Tepidimicrobiaceae_MAG_10__testmultiplegenomes.RAST.CDS.1481 or Tepidimicrobiaceae_MAG_10__testmultiplegenomes.RAST.CDS.1481

26. dCMP aminohydrolase, EC 3.5.4.12
   H2O + H+ + dCMP => NH3 + dUMP  (cytosol_0)
   Genes: Tepidimicrobiaceae_MAG_10__testmultiplegenomes.RAST.CDS.1256

27. Cytidine-5'-monophosphate phosphohydrolase, EC 3.1.3.5, 3.1.3.91
   H2O + CMP => Phosphate + Cytidine  (cytosol_0)
   Genes: Tepidimicrobiaceae_MAG_10__testmultiplegenomes.RAST.CDS.1481

28. Cytidine aminohydrolase, EC 3.5.4.5
   H2O + H+ + Cytidine => NH3 + Uridine  (cytosol_0)
   Genes: Tepidimicrobiaceae_MAG_10__testmultiplegenomes.RAST.CDS.643

29. P1 P4 bis5 uridyl tetraphosphate uridylohydrolase, EC 3.6.1.17
   H2O + UppppU => UTP + H+ + UMP  (cytosol_0)
   Genes: Tepidimicrobiaceae_MAG_10__testmultiplegenomes.RAST.CDS.604

30. Uridine triphosphate pyrophosphohydrolase, EC 3.6.1.19, 3.6.1.8
   H2O + UTP => PPi + 2 H+ + UMP  (cytosol_0)
   Genes: Tepidimicrobiaceae_MAG_10__testmultiplegenomes.RAST.CDS.790

31. UTP L glutamine amido ligase ADP forming, EC 6.3.4.2
   H2O + ATP + L-Glutamine + UTP => ADP + Phosphate + L-Glutamate + CTP + 2 H+  (cytosol_0)
   Genes: Tepidimicrobiaceae_MAG_10__testmultiplegenomes.RAST.CDS.1474

32. 2 Deoxyuridine 5 triphosphate oxydized thioredoxin 2 oxidoreductase, EC 1.17.4.2
   CTP + trdrd => H2O + dCTP + trdox  (cytosol_0)
   Genes: Tepidimicrobiaceae_MAG_10__testmultiplegenomes.RAST.CDS.1275

33. NADPH oxidized thioredoxin oxidoreductase, EC 1.6.4.5, 1.8.1.9
   NADPH + H+ + trdox <=> NADP + trdrd  (cytosol_0)
   Genes: Tepidimicrobiaceae_MAG_10__testmultiplegenomes.RAST.CDS.945

34. 2 Deoxyuridine 5 triphosphate oxydized thioredoxin 2 oxidoreductase, EC 1.17.4.2
   UTP + trdrd => H2O + dUTP + trdox  (cytosol_0)
   Genes: Tepidimicrobiaceae_MAG_10__testmultiplegenomes.RAST.CDS.1275

35. CTP diphosphohydrolase diphosphate forming, EC 3.6.1.-, 3.6.1.65, 3.6.1.8
   H2O + CTP => PPi + CMP + 2 H+  (cytosol_0)
   Genes: Tepidimicrobiaceae_MAG_10__testmultiplegenomes.RAST.CDS.790

36. UTP:ammonia ligase(ADP-forming), EC 6.3.4.2
   ATP + NH3 + UTP => ADP + Phosphate + CTP + 2 H+  (cytosol_0)
   Genes: Tepidimicrobiaceae_MAG_10__testmultiplegenomes.RAST.CDS.1474

37. ATP UDP phosphotransferase, EC 2.7.4.6
   ATP + UDP => UTP + ADP  (cytosol_0)
   Genes: unknown gene

38. Thymidylate 5'-phosphohydrolase, EC 3.1.3.35, 3.1.3.5
   H2O + dTMP => Phosphate + Thymidine  (cytosol_0)
   Genes: Tepidimicrobiaceae_MAG_10__testmultiplegenomes.RAST.CDS.1481

39. ATP:thymidine 5'-phosphotransferase, EC 2.7.1.21
   ATP + Thymidine => ADP + H+ + dTMP  (cytosol_0)
   Genes: Tepidimicrobiaceae_MAG_10__testmultiplegenomes.RAST.CDS.245